De Novo Triacylglycerol Biosynthesis TG(18:1(9Z)/18:2(9Z,12Z)/22:2(13Z,16Z)) (SMP0090434, PW091454)

Organism: Rattus norvegicus
Category: Metabolic

Description
A triglyceride (TG, triacylglycerol, TAG, or triacylglyceride) is an ester derived from glycerol and three fatty acids. Triglycerides are the main constituents of body fat in humans and other animals, as well as vegetable fat. They are also present in the blood to enable the bidirectional transference of adipose fat and blood glucose from the liver, and are a major component of human skin oils (Wikipedia). De novo biosynthesis of triglycerides is also known as the phosphatidic acid pathway, and it is mainly associated with the liver and adipose tissue. All membrane-localized enzymes are coloured dark green in the image. First, dihydroxyacetone phosphate (or glycerone phosphate) from glycolysis is used by the cytosolic enzyme glycerol-3-phosphate dehydrogenase [NAD(+)] to synthesize sn-glycerol 3-phosphate. Second, the mitochondrial outer membrane enzyme glycerol-3-phosphate acyltransferase esterifies an acyl-group to the sn-1 position of sn-glycerol 3-phosphate to form 1-acyl-sn-glycerol 3-phosphate (lysophosphatidic acid or LPA). The next three steps are localized to the endoplasmic reticulum membrane. The enzyme 1-acyl-sn-glycerol-3-phosphate acyltransferase converts LPA into phosphatidic acid (1,2-diacyl-sn-glycerol 3-phosphate) by esterifying an acyl-group to the sn-2 position of the glycerol backbone. Next, magnesium-dependent phosphatidate phosphatase catalyzes the conversion of phosphatidic acid into diacylglycerol. Last, the enzyme diacylglycerol O-acyltransferase synthesizes triacylglycerol from diacylglycerol and a fatty acyl-CoA.

Reactions and transport
1. NADH + Dihydroxyacetone phosphate + Hydrogen Ion => NAD + Glycerol 3-phosphate; catalyst: Glycerol-3-phosphate dehydrogenase [NAD(+)], cytoplasmic (Gpd1l)
2. Oleoyl-CoA + Glycerol 3-phosphate => Coenzyme A + LPA(18:1(9Z)/0:0); catalyst: Glycerol-3-phosphate acyltransferase 2, mitochondrial (Gpat2)
3. Transport: LPA(18:1(9Z)/0:0) [Mitochondrial Outer Membrane] => LPA(18:1(9Z)/0:0) [Endoplasmic Reticulum Membrane]
4. Linoleoyl-CoA + LPA(18:1(9Z)/0:0) => Coenzyme A + PA(18:1(9Z)/18:2(9Z,12Z)); catalyst: 1-acylglycerol-3-phosphate O-acyltransferase 1
5. Water + PA(18:1(9Z)/18:2(9Z,12Z)) => DG(18:1(9Z)/18:2(9Z,12Z)/0:0) + Phosphate; catalyst: Lipin 2
6. DG(18:1(9Z)/18:2(9Z,12Z)/0:0) + Docosadienoyl-CoA => Coenzyme A + TG(18:1(9Z)/18:2(9Z,12Z)/22:2(13Z,16Z)); catalyst: Diacylglycerol O-acyltransferase (Dgat1)

Linked pathways
Glycolysis via Dihydroxyacetone phosphate

Proteins
Glycerol-3-phosphate dehydrogenase [NAD(+)] (Gpd1l, D3ZAP9); Glycerol-3-phosphate acyltransferase 2, mitochondrial (Gpat2, D3ZI76); 1-acylglycerol-3-phosphate O-acyltransferase 1; Lipin 2; Diacylglycerol O-acyltransferase 1 (Dgat1, Q9ERM3)

Metabolites
Coenzyme A; DG(18:1(9Z)/18:2(9Z,12Z)/0:0); Dihydroxyacetone phosphate; Docosadienoyl-CoA; Glycerol 3-phosphate; Hydrogen Ion; LPA(18:1(9Z)/0:0); Linoleoyl-CoA; NAD; NADH; Oleoyl-CoA; PA(18:1(9Z)/18:2(9Z,12Z)); Phosphate; TG(18:1(9Z)/18:2(9Z,12Z)/22:2(13Z,16Z)); Water